Vitamin B6 metabolism in an organism or community that the file does not name
Subsystem of BF_LR_Cellulose (itsamit/BovineGut), a genome-scale metabolic model of an organism or community that the file does not name. It holds 14 reactions and 11 genes.
The model file names no subsystems; reactions are grouped by the subsystem or pathway that their identifiers have in BiGG, VMH, KEGG or MetaCyc, so a group may be only a fragment of its pathway.

- D-Erythrose4-phosphate + H2O + NAD -> 4-Phosphoerythronate + NADH + 2 H+ in the c0bf. D-erythrose 4-phosphate:NAD+ oxidoreductase (EC 1.2.1.72), encoded by fig|6666666.1032887.peg.3739.
- Pyridoxal + ATP <-> Pyridoxal phosphate + ADP + H+ in the c0bf. ATP:pyridoxal 5'-phosphotransferase (EC 2.7.1.35), encoded by fig|6666666.1032887.peg.1300 or fig|6666666.1032887.peg.1490 or fig|6666666.1032887.peg.3688.
- 4-(Phosphonooxy)-threonine + H2O -> 4-Hydroxy-L-threonine + Phosphate in the c0bf. O-Phospho-4-hydroxy-L-threonine phospho-lyase (adding water) (EC 4.2.3.1), encoded by fig|6666666.1032887.peg.3761.
- Pyridoxol + ATP <-> Pyridoxine phosphate + ADP + H+ in the c0bf. ATP pyridoxine 5 phosphotransferase (EC 2.7.1.-, 2.7.1.35), encoded by fig|6666666.1032887.peg.1300 or fig|6666666.1032887.peg.1490 or fig|6666666.1032887.peg.3688.
- PM + ATP <-> Pyridoxamine phosphate + ADP + H+ in the c0bf. ATP:pyridoxal 5'-phosphotransferase (EC 2.7.1.35), encoded by fig|6666666.1032887.peg.1300 or fig|6666666.1032887.peg.1490 or fig|6666666.1032887.peg.3688.
- 2-Oxoglutarate + 4-(Phosphonooxy)-threonine <-> 2-Oxo-3-hydroxy-4-phosphobutanoate + L-Glutamate in the c0bf. O-Phospho-4-hydroxy-L-threonine:2-oxoglutarate aminotransferase (EC 2.6.1.52), encoded by fig|6666666.1032887.peg.412.
- Glyceraldehyde3-phosphate + D-Ribulose5-phosphate + L-Glutamine -> 3 H2O + Pyridoxal phosphate + L-Glutamate + Phosphate + H+ in the c0bf. Pyridoxal 5 phosphate synthase, encoded by unknown gene.
- D-Erythrose4-phosphate + H2O + NAD -> 4-Phosphoerythronate + NADH + 2 H+ in the c0lr. D-erythrose 4-phosphate:NAD+ oxidoreductase (EC 1.2.1.72), encoded by fig|6666666.1104740.peg.468.
- Pyridoxal + ATP <-> Pyridoxal phosphate + ADP + H+ in the c0lr. ATP:pyridoxal 5'-phosphotransferase (EC 2.7.1.35), encoded by fig|6666666.1104740.peg.552 or fig|6666666.1104740.peg.1368.
- 4-(Phosphonooxy)-threonine + H2O -> 4-Hydroxy-L-threonine + Phosphate in the c0lr. O-Phospho-4-hydroxy-L-threonine phospho-lyase (adding water) (EC 4.2.3.1), encoded by fig|6666666.1104740.peg.1366.
- Pyridoxol + ATP <-> Pyridoxine phosphate + ADP + H+ in the c0lr. ATP pyridoxine 5 phosphotransferase (EC 2.7.1.-, 2.7.1.35), encoded by fig|6666666.1104740.peg.552 or fig|6666666.1104740.peg.1368.
- PM + ATP <-> Pyridoxamine phosphate + ADP + H+ in the c0lr. ATP:pyridoxal 5'-phosphotransferase (EC 2.7.1.35), encoded by fig|6666666.1104740.peg.552 or fig|6666666.1104740.peg.1368.
- 2-Oxoglutarate + 4-(Phosphonooxy)-threonine <-> 2-Oxo-3-hydroxy-4-phosphobutanoate + L-Glutamate in the c0lr. O-Phospho-4-hydroxy-L-threonine:2-oxoglutarate aminotransferase (EC 2.6.1.52), encoded by fig|6666666.1104740.peg.154.
- D-Ribulose5-phosphate + L-Glutamine + Glyceraldehyde3-phosphate -> H+ + Pyridoxal phosphate + 3 H2O + L-Glutamate + Phosphate in the c0lr. Pyridoxal 5 phosphate synthase, encoded by unknown gene.